AGORA2 Streptococcus anginosus SK1138: N-glycan degradation
Organism: Streptococcus anginosus SK1138
5 reactions and 5 genes.

1. CMP-N-acetylneuraminate:alpha-N-acetylneuraminyl-2,3-beta-D-galactoside alpha-2,8-N-acetylneuraminyltransferase (ANANBGANANT)
   CMP-N-acetyl-beta-neuraminate(2-) + alpha-N-acetylneuraminosyl-(2->3)-beta-D-galactosyl-(1->4)-beta-D-glucosylceramide(1-) <=> CMP + GD3 + H+  (cytosol)
   Genes: HMPREF1126_RS04725

2. CMP-N-acetylneuraminate:alpha-N-acetylneuraminyl-2,3-beta-D-galactoside alpha-2,8-N-acetylneuraminyltransferase (ANANGAANT)
   alpha-N-Acetylneuraminyl-2,3-beta-D-galactosyl-R + CMP-N-acetyl-beta-neuraminate(2-) <=> alpha-N-Acetylneuraminyl-2,8-alpha-N-acetylneuraminyl-2,3-beta-D- galactosyl-R + CMP + H+  (cytosol)
   Genes: HMPREF1126_RS04725

3. Acylneuraminyl hydrolase (ANH)
   N-acetylneuraminate + GT1b <=> GQ1 + H2O  (cytosol)
   Genes: HMPREF1126_RS00880 or HMPREF1126_RS01540

4. Acylneuraminyl hydrolase (ANMNLH)
   N-acetylneuraminate + D-galactosyl-N-acylsphingosine + H+ <=> N-Acetylneuraminyl-Galactosylceramide + H2O  (cytosol)
   Genes: HMPREF1126_RS01540 or HMPREF1126_RS00880

5. D-Galactosyl-N-acetyl-D-galactosaminyl-(N-acetylneuraminyl)-D- galactosyl-D-glucosylceramide galactohydrolase (GAGDGGCGH)
   ganglioside GM1 + H2O <=> N-Acetyl-D-galactosaminyl-1,4-beta-N-acetylneuraminyl-2,3-alpha-D- galactosyl-1,4-beta-D-glucosylceramide + D-Galactose  (cytosol)
   Genes: HMPREF1126_RS03985 or WP_003040938.1

Genes: HMPREF1126_RS04725, HMPREF1126_RS00880, HMPREF1126_RS01540, HMPREF1126_RS03985, WP_003040938.1